De Novo Triacylglycerol Biosynthesis TG(24:0/18:0/20:1(11Z)) (SMP0169959)

Organism: Rattus norvegicus
Category: Metabolite Pathway / Metabolic
Propagated by homology from SMP0020140

Reactions among these elements:
1. Dihydroxyacetone phosphate + NADH => Glycerol 3-phosphate + NAD; enzyme: Glycerol-3-phosphate dehydrogenase [NAD(+)], cytoplasmic
2. Tetracosanoyl-CoA   + Glycerol 3-phosphate => Coenzyme A + LysoPA(24:0/0:0); enzyme: Glycerol-3-phosphate acyltransferase (Gpat2)
3. LysoPA(24:0/0:0) + Stearoyl-CoA => Coenzyme A + PA(24:0/18:0); enzyme: 1-Acyl-sn-glycerol-3-phosphate acyltransferase
4. PA(24:0/18:0) + Water => DG(24:0/18:0/0:0) + Phosphate; enzyme: Phosphatidate phosphatase
5. DG(24:0/18:0/0:0) + Gondoyl-CoA => TG(24:0/18:0/20:1(11Z)) + Coenzyme A; enzyme: Diacylglycerol O-acyltransferase

Proteins:
Glycerol-3-phosphate dehydrogenase [NAD(+)], cytoplasmic (Gpd1, Q5I0F4)

Metabolites:
Coenzyme A; DG(24:0/18:0/0:0); Dihydroxyacetone phosphate; Glycerol 3-phosphate; Gondoyl-CoA; Hydrogen Ion; LysoPA(24:0/0:0); NAD; NADH; PA(24:0/18:0); Phosphate; Stearoyl-CoA; Tetracosanoyl-CoA  ; TG(24:0/18:0/20:1(11Z)); Water

Summary:
A triglyceride (TG, triacylglycerol, TAG, or triacylglyceride) is an ester derived from glycerol and three fatty acids. Triglycerides are the main constituents of body fat in humans and other animals, as well as vegetable fat. They are also present in the blood to enable the bidirectional transference of adipose fat and blood glucose from the liver, and are a major component of human skin oils. (Wikipedia) De novo biosynthesis of triglycerides is also known as the phosphatidic acid pathway, and it is mainly associated with the liver and adipose tissue. All membrane-localized enzymes are coloured dark green in the image. First, dihydroxyacetone phosphate (or glycerone phosphate) from glycolysis is used by the cytosolic enzyme glycerol-3-phosphate dehydrogenase [NAD(+)] to synthesize sn-glycerol 3-phosphate. Second, the mitochondrial outer membrane enzyme glycerol-3-phosphate acyltransferase esterifies an acyl-group to the sn-1 position of sn-glycerol 3-phosphate to form 1-acyl-sn-glycerol 3-phosphate (lysophosphatidic acid or LPA). The next three steps are localized to the endoplasmic reticulum membrane. The enzyme 1-acyl-sn-glycerol-3-phosphate acyltransferase converts LPA into phosphatidic acid (1,2-diacyl-sn-glycerol 3-phosphate) by esterifying an acyl-group to the sn-2 position of the glycerol backbone. Next, magnesium-dependent phosphatidate phosphatase catalyzes the conversion of phosphatidic acid into diacylglycerol. Last, the enzyme diacylglycerol O-acyltransferase synthesizes triacylglycerol from diacylglycerol and a fatty acyl-CoA.

References:
PMID 15057822, PMID 22673903